One subsystem of Path2Models BMID000000140499, a genome-scale metabolic model of Bacillus cereus (strain AH820): 47 reactions and 5811 genes (part 5 of 10).
The model assigns no subsystems; reactions are grouped by the KEGG pathway of their KEGG reaction, so a group may be only a fragment of its pathway. Arrows are two-way because the pipeline did not curate directions.

(continued) or MetaCyc_GHSL_1385_MONOMER_2463 or MetaCyc_GHSL_1385_MONOMER_2464 or MetaCyc_GHSL_1385_MONOMER_2465 or MetaCyc_GHSL_1385_MONOMER_2466 or MetaCyc_GHSL_1385_MONOMER_2467 or MetaCyc_GHSL_1385_MONOMER_2468 or MetaCyc_GHSL_1385_MONOMER_2469 or MetaCyc_GHSL_1385_MONOMER_2470 or MetaCyc_GHSL_1385_MONOMER_2471 or MetaCyc_GHSL_1385_MONOMER_2472 or MetaCyc_GHSL_1385_MONOMER_2473 or MetaCyc_GHSL_1385_MONOMER_2474 or MetaCyc_GHSL_1385_MONOMER_2475 or MetaCyc_GHSL_1385_MONOMER_2476 or MetaCyc_GHSL_1385_MONOMER_2477 or MetaCyc_GHSL_1385_MONOMER_2478 or MetaCyc_GHSL_1385_MONOMER_2479 or MetaCyc_GHSL_1385_MONOMER_2480 or MetaCyc_GHSL_1385_MONOMER_2481 or MetaCyc_GHSL_1385_MONOMER_2482 or MetaCyc_GHSL_1385_MONOMER_2483 or MetaCyc_GHSL_1385_MONOMER_2484 or MetaCyc_GHSL_1385_MONOMER_2485 or MetaCyc_GHSL_1385_MONOMER_2486 or MetaCyc_GHSL_1385_MONOMER_2487 or MetaCyc_GHSL_1385_MONOMER_2488 or MetaCyc_GHSL_1385_MONOMER_2489 or MetaCyc_GHSL_1385_MONOMER_2490 or MetaCyc_GHSL_1385_MONOMER_2491 or MetaCyc_GHSL_1385_MONOMER_2492 or MetaCyc_GHSL_1385_MONOMER_2493 or MetaCyc_GHSL_1385_MONOMER_2494 or MetaCyc_GHSL_1385_MONOMER_2495 or MetaCyc_GHSL_1385_MONOMER_2496 or MetaCyc_GHSL_1385_MONOMER_2497 or MetaCyc_GHSL_1385_MONOMER_2498 or MetaCyc_GHSL_1385_MONOMER_2499 or MetaCyc_GHSL_1385_MONOMER_2500 or MetaCyc_GHSL_1385_MONOMER_2501 or MetaCyc_GHSL_1385_MONOMER_2502 or MetaCyc_GHSL_1385_MONOMER_2503 or MetaCyc_GHSL_1385_MONOMER_2504 or MetaCyc_GHSL_1385_MONOMER_2505 or MetaCyc_GHSL_1385_MONOMER_2506 or MetaCyc_GHSL_1385_MONOMER_2507 or MetaCyc_GHSL_1385_MONOMER_2508 or MetaCyc_GHSL_1385_MONOMER_2509 or MetaCyc_GHSL_1385_MONOMER_2510 or MetaCyc_GHSL_1385_MONOMER_2511 or MetaCyc_GHSL_1385_MONOMER_2512 or MetaCyc_GHSL_1385_MONOMER_2513 or MetaCyc_GHSL_1385_MONOMER_2514 or MetaCyc_GHSL_1385_MONOMER_2515 or MetaCyc_GHSL_1385_MONOMER_2516 or MetaCyc_GHSL_1385_MONOMER_2517 or MetaCyc_GHSL_1385_MONOMER_2518 or MetaCyc_GHSL_1385_MONOMER_2519 or MetaCyc_GHSL_1385_MONOMER_2520 or MetaCyc_GHSL_1385_MONOMER_2521 or MetaCyc_GHSL_1385_MONOMER_2522 or MetaCyc_GHSL_1385_MONOMER_2523 or MetaCyc_GHSL_1385_MONOMER_2524 or MetaCyc_GHSL_1385_MONOMER_2525 or MetaCyc_GHSL_1385_MONOMER_2526 or MetaCyc_GHSL_1385_MONOMER_2527 or MetaCyc_GHSL_1385_MONOMER_2528 or MetaCyc_GHSL_1385_MONOMER_2529 or MetaCyc_GHSL_1385_MONOMER_2530 or MetaCyc_GHSL_1385_MONOMER_2531 or MetaCyc_GHSL_1385_MONOMER_2532 or MetaCyc_GHSL_1385_MONOMER_2533 or MetaCyc_GHSL_1385_MONOMER_2534 or MetaCyc_GHSL_1385_MONOMER_2535 or MetaCyc_GHSL_1385_MONOMER_2536 or MetaCyc_GHSL_1385_MONOMER_2537 or MetaCyc_GHSL_1385_MONOMER_2538 or MetaCyc_GHSL_1385_MONOMER_2539 or MetaCyc_GHSL_1385_MONOMER_2540 or MetaCyc_GHSL_1385_MONOMER_2541 or MetaCyc_GHSL_1385_MONOMER_2542 or MetaCyc_GHSL_1385_MONOMER_2543 or MetaCyc_GHSL_1385_MONOMER_2544 or MetaCyc_GHSL_1385_MONOMER_2545 or MetaCyc_GHSL_1385_MONOMER_2546 or MetaCyc_GHSL_1385_MONOMER_2547 or MetaCyc_GHSL_1385_MONOMER_2548 or MetaCyc_GHSL_1385_MONOMER_2549 or MetaCyc_GHSL_1385_MONOMER_2550 or MetaCyc_GHSL_1385_MONOMER_2551 or MetaCyc_GHSL_1385_MONOMER_2552 or MetaCyc_GHSL_1385_MONOMER_2553 or MetaCyc_GHSL_1385_MONOMER_2554 or MetaCyc_GHSL_1385_MONOMER_2555 or MetaCyc_GHSL_1385_MONOMER_2556 or MetaCyc_GHSL_1385_MONOMER_2557 or MetaCyc_GHSL_1385_MONOMER_2558 or MetaCyc_GHSL_1385_MONOMER_2559 or MetaCyc_GHSL_1385_MONOMER_2560 or MetaCyc_GHSL_1385_MONOMER_2561 or MetaCyc_GHSL_1385_MONOMER_2562 or MetaCyc_GHSL_1385_MONOMER_2563 or MetaCyc_GHSL_1385_MONOMER_2564 or MetaCyc_GHSL_1385_MONOMER_2565 or MetaCyc_GHSL_1385_MONOMER_2566 or MetaCyc_GHSL_1385_MONOMER_2567 or MetaCyc_GHSL_1385_MONOMER_2568 or MetaCyc_GHSL_1385_MONOMER_2569 or MetaCyc_GHSL_1385_MONOMER_2570 or MetaCyc_GHSL_1385_MONOMER_2571 or MetaCyc_GHSL_1385_MONOMER_2572 or MetaCyc_GHSL_1385_MONOMER_2573 or MetaCyc_GHSL_1385_MONOMER_2574 or MetaCyc_GHSL_1385_MONOMER_2575 or MetaCyc_GHSL_1385_MONOMER_2576 or MetaCyc_GHSL_1385_MONOMER_2577 or MetaCyc_GHSL_1385_MONOMER_2578 or MetaCyc_GHSL_1385_MONOMER_2579 or MetaCyc_GHSL_1385_MONOMER_2580 or MetaCyc_GHSL_1385_MONOMER_2581 or MetaCyc_GHSL_1385_MONOMER_2582 or MetaCyc_GHSL_1385_MONOMER_2583 or MetaCyc_GHSL_1385_MONOMER_2584 or MetaCyc_GHSL_1385_MONOMER_2585 or MetaCyc_GHSL_1385_MONOMER_2586 or MetaCyc_GHSL_1385_MONOMER_2587 or MetaCyc_GHSL_1385_MONOMER_2588 or MetaCyc_GHSL_1385_MONOMER_2589 or MetaCyc_GHSL_1385_MONOMER_2590 or MetaCyc_GHSL_1385_MONOMER_2591 or MetaCyc_GHSL_1385_MONOMER_2592 or MetaCyc_GHSL_1385_MONOMER_2593 or MetaCyc_GHSL_1385_MONOMER_2594 or MetaCyc_GHSL_1385_MONOMER_2595 or MetaCyc_GHSL_1385_MONOMER_2596 or MetaCyc_GHSL_1385_MONOMER_2597 or MetaCyc_GHSL_1385_MONOMER_2598 or MetaCyc_GHSL_1385_MONOMER_2599 or MetaCyc_GHSL_1385_MONOMER_2600 or MetaCyc_GHSL_1385_MONOMER_2601 or MetaCyc_GHSL_1385_MONOMER_2602 or MetaCyc_GHSL_1385_MONOMER_2603 or MetaCyc_GHSL_1385_MONOMER_2604 or MetaCyc_GHSL_1385_MONOMER_2605 or MetaCyc_GHSL_1385_MONOMER_2606 or MetaCyc_GHSL_1385_MONOMER_2607 or MetaCyc_GHSL_1385_MONOMER_2608 or MetaCyc_GHSL_1385_MONOMER_2609 or MetaCyc_GHSL_1385_MONOMER_2610 or MetaCyc_GHSL_1385_MONOMER_2611 or MetaCyc_GHSL_1385_MONOMER_2612 or MetaCyc_GHSL_1385_MONOMER_2613 or MetaCyc_GHSL_1385_MONOMER_2614 or MetaCyc_GHSL_1385_MONOMER_2615 or MetaCyc_GHSL_1385_MONOMER_2616 or MetaCyc_GHSL_1385_MONOMER_2617 or MetaCyc_GHSL_1385_MONOMER_2618 or MetaCyc_GHSL_1385_MONOMER_2619 or MetaCyc_GHSL_1385_MONOMER_2620 or MetaCyc_GHSL_1385_MONOMER_2621 or MetaCyc_GHSL_1385_MONOMER_2622 or MetaCyc_GHSL_1385_MONOMER_2623 or MetaCyc_GHSL_1385_MONOMER_2624 or MetaCyc_GHSL_1385_MONOMER_2625 or MetaCyc_GHSL_1385_MONOMER_2626 or MetaCyc_GHSL_1385_MONOMER_2627 or MetaCyc_GHSL_1385_MONOMER_2628 or MetaCyc_GHSL_1385_MONOMER_2629 or MetaCyc_GHSL_1385_MONOMER_2630 or MetaCyc_GHSL_1385_MONOMER_2631 or MetaCyc_GHSL_1385_MONOMER_2632 or MetaCyc_GHSL_1385_MONOMER_2633 or MetaCyc_GHSL_1385_MONOMER_2634 or MetaCyc_GHSL_1385_MONOMER_2635 or MetaCyc_GHSL_1385_MONOMER_2636 or MetaCyc_GHSL_1385_MONOMER_2637 or MetaCyc_GHSL_1385_MONOMER_2638 or MetaCyc_GHSL_1385_MONOMER_2639 or MetaCyc_GHSL_1385_MONOMER_2640 or MetaCyc_GHSL_1385_MONOMER_2641 or MetaCyc_GHSL_1385_MONOMER_2642 or MetaCyc_GHSL_1385_MONOMER_2643 or MetaCyc_GHSL_1385_MONOMER_2644 or MetaCyc_GHSL_1385_MONOMER_2645 or MetaCyc_GHSL_1385_MONOMER_2646 or MetaCyc_GHSL_1385_MONOMER_2647 or MetaCyc_GHSL_1385_MONOMER_2648 or MetaCyc_GHSL_1385_MONOMER_2649 or MetaCyc_GHSL_1385_MONOMER_2650 or MetaCyc_GHSL_1385_MONOMER_2651 or MetaCyc_GHSL_1385_MONOMER_2652 or MetaCyc_GHSL_1385_MONOMER_2653 or MetaCyc_GHSL_1385_MONOMER_2654 or MetaCyc_GHSL_1385_MONOMER_2655 or MetaCyc_GHSL_1385_MONOMER_2656 or MetaCyc_GHSL_1385_MONOMER_2657 or MetaCyc_GHSL_1385_MONOMER_2658 or MetaCyc_GHSL_1385_MONOMER_2659 or MetaCyc_GHSL_1385_MONOMER_2660 or MetaCyc_GHSL_1385_MONOMER_2661 or MetaCyc_GHSL_1385_MONOMER_2662 or MetaCyc_GHSL_1385_MONOMER_2663 or MetaCyc_GHSL_1385_MONOMER_2664 or MetaCyc_GHSL_1385_MONOMER_2665 or MetaCyc_GHSL_1385_MONOMER_2666 or MetaCyc_GHSL_1385_MONOMER_2667 or MetaCyc_GHSL_1385_MONOMER_2668 or MetaCyc_GHSL_1385_MONOMER_2669 or MetaCyc_GHSL_1385_MONOMER_2670 or MetaCyc_GHSL_1385_MONOMER_2671 or MetaCyc_GHSL_1385_MONOMER_2672 or MetaCyc_GHSL_1385_MONOMER_2673 or MetaCyc_GHSL_1385_MONOMER_2674 or MetaCyc_GHSL_1385_MONOMER_2675 or MetaCyc_GHSL_1385_MONOMER_2676 or MetaCyc_GHSL_1385_MONOMER_2677 or MetaCyc_GHSL_1385_MONOMER_2678 or MetaCyc_GHSL_1385_MONOMER_2679 or MetaCyc_GHSL_1385_MONOMER_2680 or MetaCyc_GHSL_1385_MONOMER_2681 or MetaCyc_GHSL_1385_MONOMER_2682 or MetaCyc_GHSL_1385_MONOMER_2683 or MetaCyc_GHSL_1385_MONOMER_2684 or MetaCyc_GHSL_1385_MONOMER_2685 or MetaCyc_GHSL_1385_MONOMER_2686 or MetaCyc_GHSL_1385_MONOMER_2687 or MetaCyc_GHSL_1385_MONOMER_2688 or MetaCyc_GHSL_1385_MONOMER_2689 or MetaCyc_GHSL_1385_MONOMER_2690 or MetaCyc_GHSL_1385_MONOMER_2691 or MetaCyc_GHSL_1385_MONOMER_2692 or MetaCyc_GHSL_1385_MONOMER_2693 or MetaCyc_GHSL_1385_MONOMER_2694 or MetaCyc_GHSL_1385_MONOMER_2695 or MetaCyc_GHSL_1385_MONOMER_2696 or MetaCyc_GHSL_1385_MONOMER_2697 or MetaCyc_GHSL_1385_MONOMER_2698 or MetaCyc_GHSL_1385_MONOMER_2699 or MetaCyc_GHSL_1385_MONOMER_2700 or MetaCyc_GHSL_1385_MONOMER_2701 or MetaCyc_GHSL_1385_MONOMER_2702 or MetaCyc_GHSL_1385_MONOMER_2703 or MetaCyc_GHSL_1385_MONOMER_2704 or MetaCyc_GHSL_1385_MONOMER_2705 or MetaCyc_GHSL_1385_MONOMER_2706 or MetaCyc_GHSL_1385_MONOMER_2707 or MetaCyc_GHSL_1385_MONOMER_2708 or MetaCyc_GHSL_1385_MONOMER_2709 or MetaCyc_GHSL_1385_MONOMER_2710 or MetaCyc_GHSL_1385_MONOMER_2711 or MetaCyc_GHSL_1385_MONOMER_2712 or MetaCyc_GHSL_1385_MONOMER_2713 or MetaCyc_GHSL_1385_MONOMER_2714 or MetaCyc_GHSL_1385_MONOMER_2715 or MetaCyc_GHSL_1385_MONOMER_2716 or MetaCyc_GHSL_1385_MONOMER_2717 or MetaCyc_GHSL_1385_MONOMER_2718 or MetaCyc_GHSL_1385_MONOMER_2719 or MetaCyc_GHSL_1385_MONOMER_2720 or MetaCyc_GHSL_1385_MONOMER_2721 or MetaCyc_GHSL_1385_MONOMER_2722 or MetaCyc_GHSL_1385_MONOMER_2723 or MetaCyc_GHSL_1385_MONOMER_2724 or MetaCyc_GHSL_1385_MONOMER_2725 or MetaCyc_GHSL_1385_MONOMER_2726 or MetaCyc_GHSL_1385_MONOMER_2727 or MetaCyc_GHSL_1385_MONOMER_2728 or MetaCyc_GHSL_1385_MONOMER_2729 or MetaCyc_GHSL_1385_MONOMER_2730 or MetaCyc_GHSL_1385_MONOMER_2731 or MetaCyc_GHSL_1385_MONOMER_2732 or MetaCyc_GHSL_1385_MONOMER_2733 or MetaCyc_GHSL_1385_MONOMER_2734 or MetaCyc_GHSL_1385_MONOMER_2735 or MetaCyc_GHSL_1385_MONOMER_2736 or MetaCyc_GHSL_1385_MONOMER_2737 or MetaCyc_GHSL_1385_MONOMER_2738 or MetaCyc_GHSL_1385_MONOMER_2739 or MetaCyc_GHSL_1385_MONOMER_2740 or MetaCyc_GHSL_1385_MONOMER_2741 or MetaCyc_GHSL_1385_MONOMER_2742 or MetaCyc_GHSL_1385_MONOMER_2743 or MetaCyc_GHSL_1385_MONOMER_2744 or MetaCyc_GHSL_1385_MONOMER_2745 or MetaCyc_GHSL_1385_MONOMER_2746 or MetaCyc_GHSL_1385_MONOMER_2747 or MetaCyc_GHSL_1385_MONOMER_2748 or MetaCyc_GHSL_1385_MONOMER_2749 or MetaCyc_GHSL_1385_MONOMER_2750 or MetaCyc_GHSL_1385_MONOMER_2751 or MetaCyc_GHSL_1385_MONOMER_2752 or MetaCyc_GHSL_1385_MONOMER_2753 or MetaCyc_GHSL_1385_MONOMER_2754 or MetaCyc_GHSL_1385_MONOMER_2755 or MetaCyc_GHSL_1385_MONOMER_2756 or MetaCyc_GHSL_1385_MONOMER_2757 or MetaCyc_GHSL_1385_MONOMER_2758 or MetaCyc_GHSL_1385_MONOMER_2759 or MetaCyc_GHSL_1385_MONOMER_2760 or MetaCyc_GHSL_1385_MONOMER_2761 or MetaCyc_GHSL_1385_MONOMER_2762 or MetaCyc_GHSL_1385_MONOMER_2763 or MetaCyc_GHSL_1385_MONOMER_2764 or MetaCyc_GHSL_1385_MONOMER_2765 or MetaCyc_GHSL_1385_MONOMER_2766 or MetaCyc_GHSL_1385_MONOMER_2767 or MetaCyc_GHSL_1385_MONOMER_2768 or MetaCyc_GHSL_1385_MONOMER_2769 or MetaCyc_GHSL_1385_MONOMER_2770 or MetaCyc_GHSL_1385_MONOMER_2771 or MetaCyc_GHSL_1385_MONOMER_2772 or MetaCyc_GHSL_1385_MONOMER_2773 or MetaCyc_GHSL_1385_MONOMER_2774 or MetaCyc_GHSL_1385_MONOMER_2775 or MetaCyc_GHSL_1385_MONOMER_2776 or MetaCyc_GHSL_1385_MONOMER_2777 or MetaCyc_GHSL_1385_MONOMER_2778 or MetaCyc_GHSL_1385_MONOMER_2779 or MetaCyc_GHSL_1385_MONOMER_2780 or MetaCyc_GHSL_1385_MONOMER_2781 or MetaCyc_GHSL_1385_MONOMER_2782 or MetaCyc_GHSL_1385_MONOMER_2783 or MetaCyc_GHSL_1385_MONOMER_2784 or MetaCyc_GHSL_1385_MONOMER_2785 or MetaCyc_GHSL_1385_MONOMER_2786 or MetaCyc_GHSL_1385_MONOMER_2787 or MetaCyc_GHSL_1385_MONOMER_2788 or MetaCyc_GHSL_1385_MONOMER_2789 or MetaCyc_GHSL_1385_MONOMER_2790 or MetaCyc_GHSL_1385_MONOMER_2791 or MetaCyc_GHSL_1385_MONOMER_2792 or MetaCyc_GHSL_1385_MONOMER_2793 or MetaCyc_GHSL_1385_MONOMER_2794 or MetaCyc_GHSL_1385_MONOMER_2795 or MetaCyc_GHSL_1385_MONOMER_2796 or MetaCyc_GHSL_1385_MONOMER_2797 or MetaCyc_GHSL_1385_MONOMER_2798 or MetaCyc_GHSL_1385_MONOMER_2799 or MetaCyc_GHSL_1385_MONOMER_2800 or MetaCyc_GHSL_1385_MONOMER_2801 or MetaCyc_GHSL_1385_MONOMER_2802 or MetaCyc_GHSL_1385_MONOMER_2803 or MetaCyc_GHSL_1385_MONOMER_2804 or MetaCyc_GHSL_1385_MONOMER_2805 or MetaCyc_GHSL_1385_MONOMER_2806 or MetaCyc_GHSL_1385_MONOMER_2807 or MetaCyc_GHSL_1385_MONOMER_2808 or MetaCyc_GHSL_1385_MONOMER_2809 or MetaCyc_GHSL_1385_MONOMER_2810 or MetaCyc_GHSL_1385_MONOMER_2811 or MetaCyc_GHSL_1385_MONOMER_2812 or MetaCyc_GHSL_1385_MONOMER_2813 or MetaCyc_GHSL_1385_MONOMER_2814 or MetaCyc_GHSL_1385_MONOMER_2815 or MetaCyc_GHSL_1385_MONOMER_2816 or MetaCyc_GHSL_1385_MONOMER_2817 or MetaCyc_GHSL_1385_MONOMER_2818 or MetaCyc_GHSL_1385_MONOMER_2819 or MetaCyc_GHSL_1385_MONOMER_2820 or MetaCyc_GHSL_1385_MONOMER_2821 or MetaCyc_GHSL_1385_MONOMER_2822 or MetaCyc_GHSL_1385_MONOMER_2823 or MetaCyc_GHSL_1385_MONOMER_2824 or MetaCyc_GHSL_1385_MONOMER_2825 or MetaCyc_GHSL_1385_MONOMER_2826 or MetaCyc_GHSL_1385_MONOMER_2827 or MetaCyc_GHSL_1385_MONOMER_2828 or MetaCyc_GHSL_1385_MONOMER_2829 or MetaCyc_GHSL_1385_MONOMER_2830 or MetaCyc_GHSL_1385_MONOMER_2831 or MetaCyc_GHSL_1385_MONOMER_2832 or MetaCyc_GHSL_1385_MONOMER_2833 or MetaCyc_GHSL_1385_MONOMER_2834 or MetaCyc_GHSL_1385_MONOMER_2835 or MetaCyc_GHSL_1385_MONOMER_2836 or MetaCyc_GHSL_1385_MONOMER_2837 or MetaCyc_GHSL_1385_MONOMER_2838 or MetaCyc_GHSL_1385_MONOMER_2839 or MetaCyc_GHSL_1385_MONOMER_2840 or MetaCyc_GHSL_1385_MONOMER_2841 or MetaCyc_GHSL_1385_MONOMER_2842 or MetaCyc_GHSL_1385_MONOMER_2843 or MetaCyc_GHSL_1385_MONOMER_2844 or MetaCyc_GHSL_1385_MONOMER_2845 or MetaCyc_GHSL_1385_MONOMER_2846 or MetaCyc_GHSL_1385_MONOMER_2847 or MetaCyc_GHSL_1385_MONOMER_2848 or MetaCyc_GHSL_1385_MONOMER_2849 or MetaCyc_GHSL_1385_MONOMER_2850 or MetaCyc_GHSL_1385_MONOMER_2851 or MetaCyc_GHSL_1385_MONOMER_2852 or MetaCyc_GHSL_1385_MONOMER_2853 or MetaCyc_GHSL_1385_MONOMER_2854 or MetaCyc_GHSL_1385_MONOMER_2855 or MetaCyc_GHSL_1385_MONOMER_2856 or MetaCyc_GHSL_1385_MONOMER_2857 or MetaCyc_GHSL_1385_MONOMER_2858 or MetaCyc_GHSL_1385_MONOMER_2859 or MetaCyc_GHSL_1385_MONOMER_2860 or MetaCyc_GHSL_1385_MONOMER_2861 or MetaCyc_GHSL_1385_MONOMER_2862 or MetaCyc_GHSL_1385_MONOMER_2863 or MetaCyc_GHSL_1385_MONOMER_2864 or MetaCyc_GHSL_1385_MONOMER_2865 or MetaCyc_GHSL_1385_MONOMER_2866 or MetaCyc_GHSL_1385_MONOMER_2867 or MetaCyc_GHSL_1385_MONOMER_2868 or MetaCyc_GHSL_1385_MONOMER_2869 or MetaCyc_GHSL_1385_MONOMER_2870 or MetaCyc_GHSL_1385_MONOMER_2871 or MetaCyc_GHSL_1385_MONOMER_2872 or MetaCyc_GHSL_1385_MONOMER_2873 or MetaCyc_GHSL_1385_MONOMER_2874 or MetaCyc_GHSL_1385_MONOMER_2875 or MetaCyc_GHSL_1385_MONOMER_2876 or MetaCyc_GHSL_1385_MONOMER_2877 or MetaCyc_GHSL_1385_MONOMER_2878 or MetaCyc_GHSL_1385_MONOMER_2879 or MetaCyc_GHSL_1385_MONOMER_2880 or MetaCyc_GHSL_1385_MONOMER_2881 or MetaCyc_GHSL_1385_MONOMER_2882 or MetaCyc_GHSL_1385_MONOMER_2883 or MetaCyc_GHSL_1385_MONOMER_2884 or MetaCyc_GHSL_1385_MONOMER_2885 or MetaCyc_GHSL_1385_MONOMER_2886 or MetaCyc_GHSL_1385_MONOMER_2887 or MetaCyc_GHSL_1385_MONOMER_2888 or MetaCyc_GHSL_1385_MONOMER_2889 or MetaCyc_GHSL_1385_MONOMER_2890 or MetaCyc_GHSL_1385_MONOMER_2891 or MetaCyc_GHSL_1385_MONOMER_2892 or MetaCyc_GHSL_1385_MONOMER_2893 or MetaCyc_GHSL_1385_MONOMER_2894 or MetaCyc_GHSL_1385_MONOMER_2895 or MetaCyc_GHSL_1385_MONOMER_2896 or MetaCyc_GHSL_1385_MONOMER_2897 or MetaCyc_GHSL_1385_MONOMER_2898 or MetaCyc_GHSL_1385_MONOMER_2899 or MetaCyc_GHSL_1385_MONOMER_2900 or MetaCyc_GHSL_1385_MONOMER_2901 or MetaCyc_GHSL_1385_MONOMER_2902 or MetaCyc_GHSL_1385_MONOMER_2903 or MetaCyc_GHSL_1385_MONOMER_2904 or MetaCyc_GHSL_1385_MONOMER_2905 or MetaCyc_GHSL_1385_MONOMER_2906 or MetaCyc_GHSL_1385_MONOMER_2907 or MetaCyc_GHSL_1385_MONOMER_2908 or MetaCyc_GHSL_1385_MONOMER_2909 or MetaCyc_GHSL_1385_MONOMER_2910 or MetaCyc_GHSL_1385_MONOMER_2911 or MetaCyc_GHSL_1385_MONOMER_2912 or MetaCyc_GHSL_1385_MONOMER_2913 or MetaCyc_GHSL_1385_MONOMER_2914 or MetaCyc_GHSL_1385_MONOMER_2915 or MetaCyc_GHSL_1385_MONOMER_2916 or MetaCyc_GHSL_1385_MONOMER_2917 or MetaCyc_GHSL_1385_MONOMER_2918 or MetaCyc_GHSL_1385_MONOMER_2919 or MetaCyc_GHSL_1385_MONOMER_2920 or MetaCyc_GHSL_1385_MONOMER_2921 or MetaCyc_GHSL_1385_MONOMER_2922 or MetaCyc_GHSL_1385_MONOMER_2923 or MetaCyc_GHSL_1385_MONOMER_2924 or MetaCyc_GHSL_1385_MONOMER_2925 or MetaCyc_GHSL_1385_MONOMER_2926 or MetaCyc_GHSL_1385_MONOMER_2927 or MetaCyc_GHSL_1385_MONOMER_2928 or MetaCyc_GHSL_1385_MONOMER_2929 or MetaCyc_GHSL_1385_MONOMER_2930 or MetaCyc_GHSL_1385_MONOMER_2931 or MetaCyc_GHSL_1385_MONOMER_2932 or MetaCyc_GHSL_1385_MONOMER_2933 or MetaCyc_GHSL_1385_MONOMER_2934 or MetaCyc_GHSL_1385_MONOMER_2935 or MetaCyc_GHSL_1385_MONOMER_2936 or MetaCyc_GHSL_1385_MONOMER_2937 or MetaCyc_GHSL_1385_MONOMER_2938 or MetaCyc_GHSL_1385_MONOMER_2939 or MetaCyc_GHSL_1385_MONOMER_2940 or MetaCyc_GHSL_1385_MONOMER_2941 or MetaCyc_GHSL_1385_MONOMER_2942 or MetaCyc_GHSL_1385_MONOMER_2943 or MetaCyc_GHSL_1385_MONOMER_2944 or MetaCyc_GHSL_1385_MONOMER_2945 or MetaCyc_GHSL_1385_MONOMER_2946 or MetaCyc_GHSL_1385_MONOMER_2947 or MetaCyc_GHSL_1385_MONOMER_2948 or MetaCyc_GHSL_1385_MONOMER_2949 or MetaCyc_GHSL_1385_MONOMER_2950 or MetaCyc_GHSL_1385_MONOMER_2951 or MetaCyc_GHSL_1385_MONOMER_2952 or MetaCyc_GHSL_1385_MONOMER_2953 or MetaCyc_GHSL_1385_MONOMER_2954 or MetaCyc_GHSL_1385_MONOMER_2955 or MetaCyc_GHSL_1385_MONOMER_2956 or MetaCyc_GHSL_1385_MONOMER_2957 or MetaCyc_GHSL_1385_MONOMER_2958 or MetaCyc_GHSL_1385_MONOMER_2959 or MetaCyc_GHSL_1385_MONOMER_2960 or MetaCyc_GHSL_1385_MONOMER_2961 or MetaCyc_GHSL_1385_MONOMER_2962 or MetaCyc_GHSL_1385_MONOMER_2963 or MetaCyc_GHSL_1385_MONOMER_2964 or MetaCyc_GHSL_1385_MONOMER_2965 or MetaCyc_GHSL_1385_MONOMER_2966 or MetaCyc_GHSL_1385_MONOMER_2967 or MetaCyc_GHSL_1385_MONOMER_2968 or MetaCyc_GHSL_1385_MONOMER_2969 or MetaCyc_GHSL_1385_MONOMER_2970 or MetaCyc_GHSL_1385_MONOMER_2971 or MetaCyc_GHSL_1385_MONOMER_2972 or MetaCyc_GHSL_1385_MONOMER_2973 or MetaCyc_GHSL_1385_MONOMER_2974 or MetaCyc_GHSL_1385_MONOMER_2975 or MetaCyc_GHSL_1385_MONOMER_2976 or MetaCyc_GHSL_1385_MONOMER_2977 or MetaCyc_GHSL_1385_MONOMER_2978 or MetaCyc_GHSL_1385_MONOMER_2979 or MetaCyc_GHSL_1385_MONOMER_2980 or MetaCyc_GHSL_1385_MONOMER_2981 or MetaCyc_GHSL_1385_MONOMER_2982 or MetaCyc_GHSL_1385_MONOMER_2983 or MetaCyc_GHSL_1385_MONOMER_2984 or MetaCyc_GHSL_1385_MONOMER_2985 or MetaCyc_GHSL_1385_MONOMER_2986 or MetaCyc_GHSL_1385_MONOMER_2987 or MetaCyc_GHSL_1385_MONOMER_2988 or MetaCyc_GHSL_1385_MONOMER_2989 or MetaCyc_GHSL_1385_MONOMER_2990 or MetaCyc_GHSL_1385_MONOMER_2991 or MetaCyc_GHSL_1385_MONOMER_2992 or MetaCyc_GHSL_1385_MONOMER_2993 or MetaCyc_GHSL_1385_MONOMER_2994 or MetaCyc_GHSL_1385_MONOMER_2995 or MetaCyc_GHSL_1385_MONOMER_2996 or MetaCyc_GHSL_1385_MONOMER_2997 or MetaCyc_GHSL_1385_MONOMER_2998 or MetaCyc_GHSL_1385_MONOMER_2999 or MetaCyc_GHSL_1385_MONOMER_3000 or MetaCyc_GHSL_1385_MONOMER_3001 or MetaCyc_GHSL_1385_MONOMER_3002 or MetaCyc_GHSL_1385_MONOMER_3003 or MetaCyc_GHSL_1385_MONOMER_3004 or MetaCyc_GHSL_1385_MONOMER_3005 or MetaCyc_GHSL_1385_MONOMER_3006 or MetaCyc_GHSL_1385_MONOMER_3007 or MetaCyc_GHSL_1385_MONOMER_3008 or MetaCyc_GHSL_1385_MONOMER_3009 or MetaCyc_GHSL_1385_MONOMER_3010 or MetaCyc_GHSL_1385_MONOMER_3011 or MetaCyc_GHSL_1385_MONOMER_3012 or MetaCyc_GHSL_1385_MONOMER_3013 or MetaCyc_GHSL_1385_MONOMER_3014 or MetaCyc_GHSL_1385_MONOMER_3015 or MetaCyc_GHSL_1385_MONOMER_3016 or MetaCyc_GHSL_1385_MONOMER_3017 or MetaCyc_GHSL_1385_MONOMER_3018 or MetaCyc_GHSL_1385_MONOMER_3019 or MetaCyc_GHSL_1385_MONOMER_3020 or MetaCyc_GHSL_1385_MONOMER_3021 or MetaCyc_GHSL_1385_MONOMER_3022 or MetaCyc_GHSL_1385_MONOMER_3023 or MetaCyc_GHSL_1385_MONOMER_3024 or MetaCyc_GHSL_1385_MONOMER_3025 or MetaCyc_GHSL_1385_MONOMER_3026 or MetaCyc_GHSL_1385_MONOMER_3027 or MetaCyc_GHSL_1385_MONOMER_3028 or MetaCyc_GHSL_1385_MONOMER_3029 or MetaCyc_GHSL_1385_MONOMER_3030 or MetaCyc_GHSL_1385_MONOMER_3031 or MetaCyc_GHSL_1385_MONOMER_3032 or MetaCyc_GHSL_1385_MONOMER_3033 or MetaCyc_GHSL_1385_MONOMER_3034 or MetaCyc_GHSL_1385_MONOMER_3035 or MetaCyc_GHSL_1385_MONOMER_3036 or MetaCyc_GHSL_1385_MONOMER_3037 or MetaCyc_GHSL_1385_MONOMER_3038 or MetaCyc_GHSL_1385_MONOMER_3039 or MetaCyc_GHSL_1385_MONOMER_3040 or MetaCyc_GHSL_1385_MONOMER_3041 or MetaCyc_GHSL_1385_MONOMER_3042 or MetaCyc_GHSL_1385_MONOMER_3043 or MetaCyc_GHSL_1385_MONOMER_3044 or MetaCyc_GHSL_1385_MONOMER_3045 or MetaCyc_GHSL_1385_MONOMER_3046 or MetaCyc_GHSL_1385_MONOMER_3047 or MetaCyc_GHSL_1385_MONOMER_3048 or MetaCyc_GHSL_1385_MONOMER_3049

Subsystem: Glycolysis / Gluconeogenesis